# Cardiolipin Biosynthesis CL(i-13:0/a-13:0/a-25:0/a-25:0)[rac] (SMP0357577)

Organism: Homo sapiens
Category: Metabolite Pathway / Metabolic

## Summary
Cardiolipin (CL) is an important component of the inner mitochondrial membrane where it constitutes about 20% of the total lipid composition. It is essential for the optimal function of numerous enzymes that are involved in mitochondrial energy metabolism (Wikipedia). Cardiolipin biosynthesis occurs mainly in the mitochondria, but there also exists an alternative synthesis route for CDP-diacylglycerol that takes place in the endoplasmic reticulum. This second route may supplement this pathway. All membrane-localized enzymes are coloured dark green in the image. First, dihydroxyacetone phosphate (or glycerone phosphate) from glycolysis is used by the cytosolic enzyme glycerol-3-phosphate dehydrogenase [NAD(+)] to synthesize sn-glycerol 3-phosphate. Second, the mitochondrial outer membrane enzyme glycerol-3-phosphate acyltransferase esterifies an acyl-group to the sn-1 position of sn-glycerol 3-phosphate to form 1-acyl-sn-glycerol 3-phosphate (lysophosphatidic acid or LPA). Third, the enzyme 1-acyl-sn-glycerol-3-phosphate acyltransferase converts LPA into phosphatidic acid (PA or 1,2-diacyl-sn-glycerol 3-phosphate) by esterifying an acyl-group to the sn-2 position of the glycerol backbone. PA is then transferred to the inner mitochondrial membrane to continue cardiolipin synthesis. Fourth, magnesium-dependent phosphatidate cytidylyltransferase catalyzes the conversion of PA into CDP-diacylglycerol. Fifth, CDP-diacylglycerol--glycerol-3-phosphate 3-phosphatidyltransferase synthesizes phosphatidylglycerophosphate (PGP). Sixth, phosphatidylglycerophosphatase and protein-tyrosine phosphatase dephosphorylates PGP to form phosphatidylglycerol (PG). Last, cardiolipin synthase catalyzes the synthesis of cardiolipin by transferring a phosphatidyl group from a second CDP-diacylglycerol to PG. It requires a divalent metal cation cofactor.

## Reactions among these elements
1. Dihydroxyacetone phosphate + NADH => Glycerol 3-phosphate + NAD; enzyme: Glycerol-3-phosphate dehydrogenase [NAD(+)], cytoplasmic (GPD1)
2. Isotridecanoyl-CoA + Glycerol 3-phosphate => Coenzyme A + LysoPA(i-13:0/0:0); enzyme: Glycerol-3-phosphate acyltransferase (GPAM)
3. LysoPA(i-13:0/0:0) + Anteisotridecanoyl-CoA => PA(i-13:0/a-13:0) + Coenzyme A; enzyme: 1-Acyl-sn-glycerol-3-phosphate acyltransferase epsilon (AGPAT5)
4. Cytidine triphosphate + PA(i-13:0/a-13:0) => Pyrophosphate + CDP-DG(i-13:0/a-13:0); enzyme: Phosphatidate cytidylyltransferase 2 (CDS2)
5. CDP-DG(i-13:0/a-13:0) + Glycerol 3-phosphate => PGP(i-13:0/a-13:0) + Cytidine monophosphate; enzyme: CDP-diacylglycerol--glycerol-3-phosphate 3-phosphatidyltransferase, mitochondrial (PGS1)

## Proteins
Glycerol-3-phosphate dehydrogenase [NAD(+)], cytoplasmic (GPD1, P21695); 1-Acyl-sn-glycerol-3-phosphate acyltransferase epsilon (AGPAT5, Q9NUQ2); Phosphatidate cytidylyltransferase 2 (CDS2, O95674); CDP-diacylglycerol--glycerol-3-phosphate 3-phosphatidyltransferase, mitochondrial (PGS1, Q32NB8); Phosphatidylglycerophosphatase and protein-tyrosine phosphatase 1 (PTPMT1, Q8WUK0); Cardiolipin synthase (CRLS1, Q9UJA2); Glycerol-3-phosphate acyltransferase

## Genes in the diagram
GPAM

## Metabolites
Anteisotridecanoyl-CoA; CDP-DG(a-25:0/a-25:0); CDP-DG(i-13:0/a-13:0); Coenzyme A; Cytidine monophosphate; Cytidine triphosphate; Dihydroxyacetone phosphate; Glycerol 3-phosphate; Hydrogen Ion; Isotridecanoyl-CoA; LysoPA(i-13:0/0:0); NAD; NADH; PA(i-13:0/a-13:0); PG(16:0/16:0); PGP(i-13:0/a-13:0); Phosphate; Pyrophosphate; Water

## References
PMID 16678169, PMID 21173190, PMID 22409430, PMID 18238778, PMID 24549054, PMID 7772607, PMID 14702039, PMID 17974005